Organism: Bos taurus
Category: Metabolic

Summary
A triglyceride (TG, triacylglycerol, TAG, or triacylglyceride) is an ester derived from glycerol and three fatty acids. Triglycerides are the main constituents of body fat in humans and other animals, as well as vegetable fat. They are also present in the blood to enable the bidirectional transference of adipose fat and blood glucose from the liver, and are a major component of human skin oils (Wikipedia). De novo biosynthesis of triglycerides is also known as the phosphatidic acid pathway, and it is mainly associated with the liver and adipose tissue. All membrane-localized enzymes are coloured dark green in the image. First, dihydroxyacetone phosphate (or glycerone phosphate) from glycolysis is used by the cytosolic enzyme glycerol-3-phosphate dehydrogenase [NAD(+)] to synthesize sn-glycerol 3-phosphate. Second, the mitochondrial outer membrane enzyme glycerol-3-phosphate acyltransferase esterifies an acyl-group to the sn-1 position of sn-glycerol 3-phosphate to form 1-acyl-sn-glycerol 3-phosphate (lysophosphatidic acid or LPA). The next three steps are localized to the endoplasmic reticulum membrane. The enzyme 1-acyl-sn-glycerol-3-phosphate acyltransferase converts LPA into phosphatidic acid (1,2-diacyl-sn-glycerol 3-phosphate) by esterifying an acyl-group to the sn-2 position of the glycerol backbone. Next, magnesium-dependent phosphatidate phosphatase catalyzes the conversion of phosphatidic acid into diacylglycerol. Last, the enzyme diacylglycerol O-acyltransferase synthesizes triacylglycerol from diacylglycerol and a fatty acyl-CoA.

Steps
1. NADH + Dihydroxyacetone phosphate + Hydrogen Ion => NAD + Glycerol 3-phosphate; catalyst: Glycerol-3-phosphate dehydrogenase [NAD(+)], cytoplasmic (GPD1)
2. Nonadecanoyl-CoA + Glycerol 3-phosphate => Coenzyme A + LPA(19:0/0:0); catalyst: Dihydroxyacetone phosphate acyltransferase (GNPAT)
3. Transport: LPA(19:0/0:0) [Mitochondrial Outer Membrane] => LPA(19:0/0:0) [Endoplasmic Reticulum Membrane]
4. Nonadecanoyl-CoA + LPA(19:0/0:0) => Coenzyme A + PA(19:0/19:0); catalyst: 1-acyl-sn-glycerol-3-phosphate acyltransferase alpha (AGPAT1)
5. PA(19:0/19:0) + Water => DG(19:0/19:0/0:0) + Phosphate; catalyst: Lipin 1 (LPIN1)
6. DG(19:0/19:0/0:0) + Anteisoheneicosanoyl-CoA => Coenzyme A + TG(19:0/19:0/a-21:0); catalyst: Diacylglycerol O-acyltransferase 1 (DGAT1)

Linked pathways
Glycolysis via Dihydroxyacetone phosphate

Proteins
Glycerol-3-phosphate dehydrogenase [NAD(+)], cytoplasmic (GPD1, Q5EA88); Dihydroxyacetone phosphate acyltransferase (GNPAT, A4IF87); Lipin 1 (LPIN1, E1BPE8); Diacylglycerol O-acyltransferase 1 (DGAT1, Q8MK44); 1-acyl-sn-glycerol-3-phosphate acyltransferase alpha (AGPAT1, Q95JH2)

Metabolites
Anteisoheneicosanoyl-CoA; Coenzyme A; DG(19:0/19:0/0:0); Dihydroxyacetone phosphate; Glycerol 3-phosphate; Hydrogen Ion; LPA(19:0/0:0); NAD; NADH; Nonadecanoyl-CoA; PA(19:0/19:0); Phosphate; TG(19:0/19:0/a-21:0); Water

Pathway: De Novo Triacylglycerol Biosynthesis TG(19:0/19:0/a-21:0) (SMP0108922, PW109965)